One subsystem of ML_bin_5_pep (JianfengLiu1/Biohydrogen_GEMs_iMeta), a genome-scale metabolic model of an organism or community that the file does not name: 16 reactions and 9 genes.
The model file names no subsystems; reactions are grouped by the subsystem or pathway that their identifiers have in BiGG, VMH, KEGG or MetaCyc, so a group may be only a fragment of its pathway.

1. Acetolactate synthase, EC 2.2.1.6
   H+ + 2 Pyruvate -> (S)-2-Acetolactate + CO2  (cytosol)
   Genes: ML_bin_5_GM000468 or ML_bin_5_GM000469 or (ML_bin_5_GM000468 and ML_bin_5_GM000469)

2. Ketol-acid reductoisomerase (2,3-dihydroxy-3-methylbutanoate), EC 1.1.1.383, 1.1.1.86
   (R)-2,3-Dihydroxy-3-methylbutanoate + NADP+ <-> (S)-2-Acetolactate + H+ + NADPH  (cytosol)

3. Dihydroxy-acid dehydratase (2,3-dihydroxy-3-methylbutanoate), EC 4.2.1.9
   (R)-2,3-Dihydroxy-3-methylbutanoate -> 3-Methyl-2-oxobutanoate + H2O  (cytosol)
   Genes: ML_bin_5_GM001189

4. 2-isopropylmalate synthase, EC 2.3.3.13
   3-Methyl-2-oxobutanoate + Acetyl-CoA + H2O -> 3-Carboxy-3-hydroxy-4-methylpentanoate + CoA + H+  (cytosol)
   Genes: ML_bin_5_GM001728

5. 2-isopropylmalate hydratase, EC 4.2.1.33
   2-Isopropylmaleate + H2O <-> 3-Carboxy-3-hydroxy-4-methylpentanoate  (cytosol)
   Genes: ML_bin_5_GM001272

6. Valine transaminase, EC 2.6.1.42, 2.6.1.6
   2-Oxoglutarate + L-Valine <-> 3-Methyl-2-oxobutanoate + L-Glutamate  (cytosol)
   Genes: ML_bin_5_GM000032

7. Isoleucine transaminase, EC 2.6.1.42
   2-Oxoglutarate + L-Isoleucine <-> (S)-3-Methyl-2-oxopentanoate + L-Glutamate  (cytosol)
   Genes: ML_bin_5_GM000032

8. Leucine transaminase, EC 2.6.1.42, 2.6.1.6, 2.6.1.67
   2-Oxoglutarate + L-Leucine <-> 4-Methyl-2-oxopentanoate + L-Glutamate  (cytosol)
   Genes: ML_bin_5_GM000032

9. 3-isopropylmalate dehydrogenase, EC 1.1.1.85
   3-Carboxy-2-hydroxy-4-methylpentanoate + NAD+ -> 3-Carboxy-4-methyl-2-oxopentanoate + H+ + NADH  (cytosol)
   Genes: ML_bin_5_GM000125

10. 2-Oxo-4-methyl-3-carboxypentanoate decarboxylation, EC 1.1.1.85
   3-Carboxy-4-methyl-2-oxopentanoate + H+ -> 4-Methyl-2-oxopentanoate + CO2  (cytosol)
   Genes: none (spontaneous)

11. 3-isopropylmalate dehydratase, EC 4.2.1.33
   3-Carboxy-2-hydroxy-4-methylpentanoate <-> 2-Isopropylmaleate + H2O  (cytosol)
   Genes: ML_bin_5_GM001272

12. MB2CFO
   FAD + 2-methylbutanoyl-CoA -> Trans-2-Methylbut-2-enoyl-CoA + FADH2 + 4 H+  (cytosol)
   Genes: ML_bin_5_GM000548

13. L-threonine deaminase, EC 4.3.1.19
   L-Threonine -> 2-Oxobutanoate + Ammonium  (cytosol)
   Genes: ML_bin_5_GM002068

14. 2-aceto-2-hydroxybutanoate synthase, EC 2.2.1.6
   2-Oxobutanoate + H+ + Pyruvate -> (S)-2-Aceto-2-hydroxybutanoate + CO2  (cytosol)
   Genes: ML_bin_5_GM000468 or ML_bin_5_GM000469 or (ML_bin_5_GM000468 and ML_bin_5_GM000469)

15. Ketol-acid reductoisomerase (2-Acetolactate), EC 1.1.1.86
   (S)-2-Aceto-2-hydroxybutanoate + H+ + NADPH <-> (R)-2,3-Dihydroxy-3-methylpentanoate + NADP+  (cytosol)

16. Dihydroxy-acid dehydratase (2,3-dihydroxy-3-methylpentanoate), EC 4.2.1.9
   (R)-2,3-Dihydroxy-3-methylpentanoate -> (S)-3-Methyl-2-oxopentanoate + H2O  (cytosol)
   Genes: ML_bin_5_GM001189

Genes: ML_bin_5_GM000468, ML_bin_5_GM000469, ML_bin_5_GM001189, ML_bin_5_GM000032, ML_bin_5_GM000125, ML_bin_5_GM001272, ML_bin_5_GM001728, ML_bin_5_GM000548, ML_bin_5_GM002068

Subsystem: Valine, leucine, and isoleucine metabolism